TCA cycle II (plants and fungi) in an organism or community that the file does not name
Subsystem of L_lactis_310 (DriesClose/Validation-PaRMMoSaHN), a genome-scale metabolic model of an organism or community that the file does not name. It holds 18 reactions and 8 genes.

- H2O + Acetyl-CoA + Oxaloacetate -> H+ + CoA + Citrate in the cytosol. acetyl-CoA:oxaloacetate C-acetyltransferase (thioester-hydrolysing) (EC 2.3.3.3, 2.3.3.16, 2.3.3.1, 4.1.3.7), encoded by MAHDIM_03770.
- Citrate <-> Isocitrate in the cytosol. citrate hydroxymutase (EC 4.2.1.3, 4.2.1.4), encoded by MAHDIM_03775.
- NAD + Isocitrate -> CO2 + NADH + 2-Oxoglutarate in the cytosol. Isocitrate:NAD+ oxidoreductase (decarboxylating) (EC 1.1.1.87, 1.1.1.286), encoded by MAHDIM_03780 or MAHDIM_06870.
- Isocitrate <-> H2O + cis-Aconitate in the cytosol. isocitrate hydro-lyase (cis-aconitate-forming) (EC 4.2.1.3, 4.2.1.4), encoded by MAHDIM_03775.
- Citrate <-> H2O + cis-Aconitate in the cytosol. citrate hydro-lyase (cis-aconitate-forming) (EC 4.2.1.3, 4.2.1.4), encoded by MAHDIM_03775.
- D-threo-Isocitric acid <-> H2O + cis-Aconitate in the cytosol. isocitrate hydro-lyase (cis-aconitate-forming) (EC 4.2.1.3, 4.2.1.4), encoded by MAHDIM_03775.
- D-erythro-Isocitric acid <-> H2O + cis-Aconitate in the cytosol. isocitrate hydro-lyase (cis-aconitate-forming) (EC 4.2.1.3, 4.2.1.4), encoded by MAHDIM_03775.
- Citrate <-> D-threo-Isocitric acid in the cytosol. citrate hydroxymutase (EC 4.2.1.3, 4.2.1.4), encoded by MAHDIM_03775.
- Citrate <-> D-erythro-Isocitric acid in the cytosol. citrate hydroxymutase (EC 4.2.1.3, 4.2.1.4), encoded by MAHDIM_03775.
- L-Malate <-> H2O + Fumarate in the cytosol. (S)-malate hydro-lyase (fumarate-forming) (EC 4.2.1.2), no gene assigned.
- Fumarate + Menaquinol 8 -> Succinate + Menaquinone 8 in the cytosol. fumarate reductase (EC 1.3.5.1), encoded by (MAHDIM_02485 or MAHDIM_07070 or MAHDIM_07075) and MAHDIM_06420.
- ATP + CoA + Succinate <-> Phosphate + ADP + Succinyl-CoA in the cytosol. Succinate:CoA ligase (ADP-forming) (EC 6.2.1.5), no gene assigned.
- Succinate + Ubiquinone-8 -> Fumarate + Ubiquinol-8 in the cytosol. fumarate reductase complex (i.e. FRD, involved in anaerobic respiration, repressed in aerobic respiration) (EC 1.3.5.1), no gene assigned.
- Fumarate + 2-Demethylmenaquinol 8 -> Succinate + 2-Demethylmenaquinone 8 in the cytosol. fumarate reductase (EC 1.3.5.1), encoded by (MAHDIM_02485 or MAHDIM_07070 or MAHDIM_07075) and MAHDIM_06420.
- Succinate + Ubiquinone-6 -> Fumarate + Ubiquinol-6 in the cytosol. Succinic dehydrogenase (EC 1.3.5.1), no gene assigned.
- Fumarate [cytosol] + mql7 [extracellular space] <-> Succinate [cytosol] + Menaquinone 7 [extracellular space]. succinate dehydrogenase (menaquinol 7:0 proton) (EC 1.3.5.1), encoded by (MAHDIM_02485 or MAHDIM_07070 or MAHDIM_07075) and MAHDIM_06420.
- Fumarate [cytosol] + methymenaquinol 7 [extracellular space] -> Succinate [cytosol] + methylmenaquinone 7 [extracellular space]. succinate dehydrogenase (methylmenaquinol 7: 0proton) (EC 1.3.5.1), encoded by (MAHDIM_02485 or MAHDIM_07070 or MAHDIM_07075) and MAHDIM_06420.
- H+ + ATP + CoA + Itaconate <-> Phosphate + ADP + Itaconyl-CoA in the cytosol. Itaconate:CoA ligase (ADP-forming) (EC 6.2.1.5), no gene assigned.